# Cardiolipin Biosynthesis CL(15:0/16:0/20:4(5Z,8Z,11Z,14Z)/22:0) (SMP0097852, PW098875)

Organism: Drosophila melanogaster
Category: Metabolite Pathway / Metabolic

## Description
Cardiolipin (CL) is an important component of the inner mitochondrial membrane where it constitutes about 20% of the total lipid composition. It is essential for the optimal function of numerous enzymes that are involved in mitochondrial energy metabolism (Wikipedia). Cardiolipin biosynthesis occurs mainly in the mitochondria, but there also exists an alternative synthesis route for CDP-diacylglycerol that takes place in the endoplasmic reticulum. This second route may supplement this pathway. All membrane-localized enzymes are coloured dark green in the image. First, dihydroxyacetone phosphate (or glycerone phosphate) from glycolysis is used by the cytosolic enzyme glycerol-3-phosphate dehydrogenase [NAD(+)] to synthesize sn-glycerol 3-phosphate. Second, the mitochondrial outer membrane enzyme glycerol-3-phosphate acyltransferase esterifies an acyl-group to the sn-1 position of sn-glycerol 3-phosphate to form 1-acyl-sn-glycerol 3-phosphate (lysophosphatidic acid or LPA). Third, the enzyme 1-acyl-sn-glycerol-3-phosphate acyltransferase converts LPA into phosphatidic acid (PA or 1,2-diacyl-sn-glycerol 3-phosphate) by esterifying an acyl-group to the sn-2 position of the glycerol backbone. PA is then transferred to the inner mitochondrial membrane to continue cardiolipin synthesis. Fourth, magnesium-dependent phosphatidate cytidylyltransferase catalyzes the conversion of PA into CDP-diacylglycerol. Fifth, CDP-diacylglycerol--glycerol-3-phosphate 3-phosphatidyltransferase synthesizes phosphatidylglycerophosphate (PGP). Sixth, phosphatidylglycerophosphatase and protein-tyrosine phosphatase dephosphorylates PGP to form phosphatidylglycerol (PG). Last, cardiolipin synthase catalyzes the synthesis of cardiolipin by transferring a phosphatidyl group from a second CDP-diacylglycerol to PG. It requires a divalent metal cation cofactor.

## Reactions and transport
1. NADH + Dihydroxyacetone phosphate + Hydrogen Ion => NAD + Glycerol 3-phosphate; catalyst: Glycerol-3-phosphate dehydrogenase [NAD(+)], cytoplasmic (Gpdh)
2. Pentadecanoyl-CoA + Glycerol 3-phosphate => Coenzyme A + LPA(15:0/0:0); catalyst: BcDNA.GH07066 (mino)
3. Palmityl-CoA + LPA(15:0/0:0) => Coenzyme A + PA(15:0/16:0); catalyst: 1-acyl-sn-glycerol-3-phosphate acyltransferase (Agpat1)
4. Transport: PA(15:0/16:0) [Mitochondrial Outer Membrane] => PA(15:0/16:0) [Mitochondrial Inner Membrane]
5. Cytidine triphosphate + PA(15:0/16:0) => CDP-DG(15:0/16:0) + Pyrophosphate; catalyst: Phosphatidate cytidylyltransferase (CdsA-RA); EC 2.7.7.41
6. CDP-DG(15:0/16:0) + Glycerol 3-phosphate => Cytidine monophosphate + PGP(15:0/16:0); catalyst: CDP-diacylglycerol--glycerol-3-phosphate 3-phosphatidyltransferase (PL D); EC 2.7.8.5
7. PGP(15:0/16:0) + Water => PG(15:0/16:0) + Phosphate; catalyst: Phosphatidylglycerophosphatase and protein-tyrosine phosphatase 1 (PTPMT1)
8. CDP-DG(20:4(5Z,8Z,11Z,14Z)/22:0) + PG(15:0/16:0) => Cytidine monophosphate + CL(15:0/16:0/20:4(5Z,8Z,11Z,14Z)/22:0); catalyst: Probable cardiolipin synthase (CMP-forming) (CLS)

## Linked pathways
Glycolysis via Dihydroxyacetone phosphate

## Proteins
Phosphatidate cytidylyltransferase (CdsA-RA, B6IDT4); BcDNA.GH07066 (mino, Q9Y137); 1-acyl-sn-glycerol-3-phosphate acyltransferase (Agpat1, Q9VYJ4); Glycerol-3-phosphate dehydrogenase [NAD(+)], cytoplasmic (Gpdh, Q9VML0); CDP-diacylglycerol--glycerol-3-phosphate 3-phosphatidyltransferase (PL D, Q9VE36); Phosphatidylglycerophosphatase and protein-tyrosine phosphatase 1 (PTPMT1, Q9VCI6); Probable cardiolipin synthase (CMP-forming) (CLS, Q9VBN4)

## Metabolites
CDP-DG(15:0/16:0); CDP-DG(20:4(5Z,8Z,11Z,14Z)/22:0); CL(15:0/16:0/20:4(5Z,8Z,11Z,14Z)/22:0); Coenzyme A; Cytidine monophosphate; Cytidine triphosphate; Dihydroxyacetone phosphate; Glycerol 3-phosphate; Hydrogen Ion; LPA(15:0/0:0); NAD; NADH; PA(15:0/16:0); PG(15:0/16:0); PGP(15:0/16:0); Palmityl-CoA; Pentadecanoyl-CoA; Phosphate; Pyrophosphate; Water

## References
PMID 21676256, PMID 22409430, PMID 21985965, PMID 10731132, PMID 12537568, PMID 12537572